Tyrosine metabolism in an organism or community that the file does not name
Subsystem of iRC1080-Chapman2 (AaronGao95/MNA), a genome-scale metabolic model of an organism or community that the file does not name. It holds 7 reactions and 8 genes.

1. maleylacetoacetate isomerase, nucleus, EC 5.2.1.2
   4-Maleylacetoacetate → 4-Fumarylacetoacetate  (nucleus)
   Genes: CRv4_Au5.s18.g7938.t1

2. L-tyrosine:2-oxoglutarate aminotransferase
   2-Oxoglutarate + L-Tyrosine ⇌ 3-(4-Hydroxyphenyl)pyruvate + L-Glutamate  (cytosol)
   Genes: CRv4_Au5.s2.g8757.t1 or CRv4_Au5.s2.g9246.t1

3. 3-(4-Hydroxyphenyl)pyruvate keto-enol-isomerase, EC 5.3.2.1, 5.3.2.6
   3-(4-Hydroxyphenyl)pyruvate ⇌ 2-Hydroxy-3-(4-hydroxyphenyl)propenoate  (cytosol)
   Genes: CRv4_Au5.s17.g7048.t1

4. p-hydroxyphenylpyruvate dioxygenase
   3-(4-Hydroxyphenyl)pyruvate + O2 → CO2 + Homogentisate  (cytosol)
   Genes: CRv4_Au5.s2.g9516.t1 or CRv4_Au5.s2.g9517.t1

5. homogentisate 1,2-dioxygenase
   Homogentisate + O2 → 4-Maleylacetoacetate + H+  (cytosol)
   Genes: CRv4_Au5.s2.g8623.t1

6. maleylacetoacetate isomerase
   4-Maleylacetoacetate → 4-Fumarylacetoacetate  (cytosol)
   Genes: CRv4_Au5.s18.g7938.t1

7. fumarylacetoacetase
   4-Fumarylacetoacetate + H2O → Acetoacetate + Fumarate + H+  (cytosol)
   Genes: CRv4_Au5.s17.g7701.t1

Genes: CRv4_Au5.s17.g7048.t1, CRv4_Au5.s17.g7701.t1, CRv4_Au5.s2.g8623.t1, CRv4_Au5.s2.g9516.t1, CRv4_Au5.s2.g9517.t1, CRv4_Au5.s18.g7938.t1, CRv4_Au5.s2.g8757.t1, CRv4_Au5.s2.g9246.t1